Alanine, aspartate and glutamate metabolism in Roseburia hominis (strain DSM 16839 / NCIMB 14029 / A2-183)
Subsystem of Path2Models BMID000000140592, a genome-scale metabolic model of Roseburia hominis (strain DSM 16839 / NCIMB 14029 / A2-183). It holds 22 reactions and 50 genes.
The model assigns no subsystems; reactions are grouped by the KEGG pathway of their KEGG reaction, so a group may be only a fragment of its pathway. Arrows are two-way because the pipeline did not curate directions.

- H2O + L-glutamine zwitterion + 5-phosphoribosyl diphosphate <=> diphosphate(3-) + 5-phosphonato-D-ribosylaminium(1-) + L-glutamate in the intracellular. 5-phosphoribosylamine:diphosphate phospho-alpha-D-ribosyltransferase (glutamate-amidating) (EC 2.4.2.14), encoded by purF or MetaCyc_GHYQ_1070_MONOMER or MetaCyc_GHYQ_2514_MONOMER.
- H2O + 2 ATP + L-glutamine zwitterion + bicarbonate <=> 2 H(+) + carbamoyl phosphate(2-) + 2 ADP + L-glutamate + phosphate in the intracellular. hydrogen-carbonate:L-glutamine amido-ligase (ADP-forming, carbamate-phosphorylating) (EC 6.3.5.5), encoded by RHOM_RS02635 or carB or RHOM_RS11685 or MetaCyc_GHYQ_550_MONOMER or MetaCyc_GHYQ_551_MONOMER.
- H(+) + N-carbamoyl-L-aspartate(2-) + phosphate <=> carbamoyl phosphate(2-) + L-aspartate(1-) in the intracellular. carbamoyl-phosphate:L-aspartate carbamoyltransferase (EC 2.1.3.2), encoded by pyrB or RHOM_RS09820 or MetaCyc_GHYQ_2038_MONOMER or MetaCyc_GHYQ_2039_MONOMER.
- H(+) + IMP(2-) + L-aspartate(1-) + GTP <=> 2 H(+) + GDP(2-) + N(6)-(1,2-dicarboxylatoethyl)-AMP(4-) + phosphate in the intracellular. IMP:L-aspartate ligase (GDP-forming) (EC 6.3.4.4), encoded by RHOM_RS01175 or RHOM_RS09085 or MetaCyc_GHYQ_240_MONOMER or MetaCyc_GHYQ_1886_MONOMER.
- AMP + fumarate(2-) <=> N(6)-(1,2-dicarboxylatoethyl)-AMP(4-) in the intracellular. N6-(1,2-dicarboxyethyl)AMP AMP-lyase (fumarate-forming) (EC 4.3.2.2), encoded by purB or MetaCyc_GHYQ_1072_MONOMER.
- H(+) + diphosphate(3-) + AMP + L-asparagine zwitterion <=> NH4(+) + ATP + L-aspartate(1-) in the intracellular. L-aspartate:ammonia ligase (AMP-forming) (EC 6.3.1.1, 6.3.5.4), encoded by asnA or asnB or RHOM_RS06435 or MetaCyc_GHYQ_1176_MONOMER or MetaCyc_GHYQ_2258_MONOMER.
- H2O + ATP + L-glutamine zwitterion + L-aspartate(1-) <=> H(+) + diphosphate(3-) + AMP + L-asparagine zwitterion + L-glutamate in the intracellular. L-aspartate:L-glutamine amido-ligase (AMP-forming) (EC 6.3.5.4), encoded by asnB or RHOM_RS06435 or asnA or gltA or RHOM_RS09430 or MetaCyc_GHYQ_1176_MONOMER.
- NH4(+) + L-aspartate(1-) <=> L-asparagine zwitterion + H2O in the intracellular. L-Asparagine amidohydrolase (EC 3.5.1.1, 3.5.1.38, 3.5.5.4), encoded by RHOM_RS06435 or asnB or asnA or MetaCyc_GHYQ_1346_MONOMER.
- oxaloacetate + L-glutamate <=> 2-oxoglutarate + L-aspartate(1-) in the intracellular. L-Aspartate:2-oxoglutarate aminotransferase (EC 2.6.1.1), encoded by RHOM_RS10630 or MetaCyc_GHYQ_289_MONOMER or MetaCyc_GHYQ_2405_MONOMER or MetaCyc_GHYQ_2213_MONOMER.
- H(+) + 2-oxoglutarate + L-glutamine zwitterion + NADPH <=> NADP(+) + 2 L-glutamate in the intracellular. L-Glutamate:NADP+ oxidoreductase (transaminating) (EC 1.4.1.13), encoded by gltA or RHOM_RS09430 or RHOM_RS10630 or gdhA or asnB or MetaCyc_GHYQ_1909_MONOMER or MetaCyc_GHYQ_1958_MONOMER or MetaCyc_GHYQ_1959_MONOMER.
- H(+) + NADH(2-) + 2-oxoglutarate + L-glutamine zwitterion <=> NAD(+) + 2 L-glutamate in the intracellular. L-glutamate:NAD+ oxidoreductase (transaminating) (EC 1.4.1.14), encoded by gltA or RHOM_RS09430 or RHOM_RS10630 or gdhA or asnB or MetaCyc_GHYQ_1958_MONOMER or MetaCyc_GHYQ_1959_MONOMER.
- H2O + NADP(+) + L-glutamate <=> H(+) + NH4(+) + 2-oxoglutarate + NADPH in the intracellular. L-Glutamate:NADP+ oxidoreductase (deaminating) (EC 1.4.1.13, 1.4.1.2, 1.4.1.3, 1.4.1.4), encoded by gdhA or gltA or RHOM_RS09430 or RHOM_RS10630 or MetaCyc_GHYQ_1909_MONOMER or MetaCyc_GHYQ_1958_MONOMER or MetaCyc_GHYQ_1959_MONOMER or MetaCyc_GHYQ_2836_MONOMER.
- H2O + NAD(+) + L-glutamate <=> H(+) + NADH(2-) + NH4(+) + 2-oxoglutarate in the intracellular. L-glutamate:NAD+ oxidoreductase (deaminating) (EC 1.4.1.2, 1.4.1.3, 1.4.1.4), encoded by gdhA or gltA or RHOM_RS09430 or RHOM_RS10630 or MetaCyc_GHYQ_2836_MONOMER.
- pyruvate + L-glutamate <=> 2-oxoglutarate + L-alanine zwitterion in the intracellular. L-Alanine:2-oxoglutarate aminotransferase (EC 2.6.1.2), encoded by RHOM_RS10630.
- 4-oxobutanoate + L-glutamate <=> 4-aminobutanoate + 2-oxoglutarate in the intracellular. 4-aminobutanoate:2-oxoglutarate aminotransferase (EC 2.6.1.19), encoded by MetaCyc_GHYQ_1151_MONOMER.
- H2O + dioxygen + L-aspartate(1-) <=> NH4(+) + hydrogen peroxide + oxaloacetate in the intracellular. L-Aspartic acid:oxygen oxidoreductase (deaminating) (EC 1.4.3.15, 1.4.3.16, 1.4.3.2), encoded by RHOM_RS07140.
- H(+) + L-glutamine zwitterion + ADP + phosphate <=> NH4(+) + ATP + L-glutamate in the intracellular. L-Glutamate:ammonia ligase (ADP-forming) (EC 6.3.1.2), encoded by RHOM_RS02425 or glnA or MetaCyc_GHYQ_505_MONOMER or MetaCyc_GHYQ_1088_MONOMER.
- L-glutamine zwitterion + beta-D-fructofuranose 6-phosphate(2-) <=> 2-ammonio-2-deoxy-D-glucopyranose 6-phosphate(1-) + L-glutamate in the intracellular. L-glutamine:D-fructose-6-phosphate isomerase (deaminating) (EC 2.6.1.16), encoded by glmS or nagB or nagB or RHOM_RS16150 or MetaCyc_GHYQ_810_MONOMER.
- H2O + L-glutamine zwitterion <=> NH4(+) + L-glutamate in the intracellular. L-Glutamine amidohydrolase (EC 1.4.1.13, 1.4.7.1, 3.5.1.2, 3.5.1.38, 4.3.3.6, 6.3.5.4, 6.3.5.5), encoded by RHOM_RS02425 or glnA or MetaCyc_GHYQ_1176_MONOMER or MetaCyc_GHYQ_1909_MONOMER or MetaCyc_GHYQ_1958_MONOMER or MetaCyc_GHYQ_1959_MONOMER or MetaCyc_GHYQ_550_MONOMER or MetaCyc_GHYQ_551_MONOMER.
- 3 H(+) + carbamoyl phosphate(2-) + 2 ADP + phosphate <=> CO(2) + NH4(+) + H2O + 2 ATP in the intracellular. Carbon-dioxide:ammonia ligase (ADP-forming,carbamate-phosphorylating) (EC 6.3.4.16), encoded by arcC.
- H(+) + diphosphate(3-) + AMP + (N(omega)-L-arginino)succinate(1-) <=> L-citrulline zwitterion + ATP + L-aspartate(1-) in the intracellular. L-Citrulline:L-aspartate ligase (AMP-forming) (EC 6.3.4.5), encoded by RHOM_RS05470 or MetaCyc_GHYQ_1146_MONOMER.
- L-argininium(1+) + fumarate(2-) <=> (N(omega)-L-arginino)succinate(1-) in the intracellular. 2-(Nomega-L-arginino)succinate arginine-lyase (fumarate-forming) (EC 4.3.2.1), encoded by argH or MetaCyc_GHYQ_1747_MONOMER.

Genes: purF, MetaCyc_GHYQ_1070_MONOMER, MetaCyc_GHYQ_2514_MONOMER, purB, MetaCyc_GHYQ_1072_MONOMER, RHOM_RS01175, RHOM_RS09085, MetaCyc_GHYQ_240_MONOMER, MetaCyc_GHYQ_1886_MONOMER, RHOM_RS02635, carB, RHOM_RS11685, MetaCyc_GHYQ_550_MONOMER, MetaCyc_GHYQ_551_MONOMER, pyrB, RHOM_RS09820, MetaCyc_GHYQ_2038_MONOMER, MetaCyc_GHYQ_2039_MONOMER, asnA, asnB, RHOM_RS06435, MetaCyc_GHYQ_1176_MONOMER, MetaCyc_GHYQ_2258_MONOMER, gltA, RHOM_RS09430, MetaCyc_GHYQ_1346_MONOMER, RHOM_RS07140, RHOM_RS10630, MetaCyc_GHYQ_289_MONOMER, MetaCyc_GHYQ_2405_MONOMER, MetaCyc_GHYQ_2213_MONOMER, RHOM_RS05470, MetaCyc_GHYQ_1146_MONOMER, argH, MetaCyc_GHYQ_1747_MONOMER, gdhA, MetaCyc_GHYQ_1909_MONOMER, MetaCyc_GHYQ_1958_MONOMER, MetaCyc_GHYQ_1959_MONOMER, MetaCyc_GHYQ_2836_MONOMER, RHOM_RS02425, glnA, MetaCyc_GHYQ_505_MONOMER, MetaCyc_GHYQ_1088_MONOMER, glmS, nagB, RHOM_RS16150, MetaCyc_GHYQ_810_MONOMER, arcC, MetaCyc_GHYQ_1151_MONOMER